Escherichia coli 042 (maitevs/proyecto_redes): Glycerophospholipid metabolism (part 1 of 2)
Organism: Escherichia coli 042
195 reactions and 68 genes.
The model file names no subsystems; reactions are grouped by the subsystem or pathway that their identifiers have in BiGG, VMH, KEGG or MetaCyc, so a group may be only a fragment of its pathway.

1. Ethanolamine-Phosphate Cytidylyltransferase, EC 2.7.7.14
   CTP + 2-Aminoethylphosphonate => Diphosphate + CMP-2-aminoethylphosphonate  (cytosol)
   Genes: EC042_RS03480

2. Lysophospholipase L1 (2-acylglycerophosphoethanolamine, n-C12:0)
   1-Didecanoylglycerophosphoethanolamine (C12:0 Pe) + H2O => Laurate + Sn-Glycero-3-phosphoethanolamine + H+  (cytosol)
   Genes: WP_000487664.1 or EC042_RS22395

3. Glycerophosphodiester phosphodiesterase (Glycerophosphoethanolamine), EC 3.1.4.2, 3.1.4.46
   Sn-Glycero-3-phosphoethanolamine + H2O => Ethanolamine + Glycerol 3-phosphate + H+  (cytosol)
   Genes: (EC042_RS19750 or WP_000779113.1 or WP_000073566.1) or EC042_RS13290

4. Glycerol-3-phosphate acyltransferase (C12:0), EC 2.3.1.15
   Dodecanoyl-ACP (n-C12:0ACP) + Glycerol 3-phosphate => 1-Dodecanoyl-Glycero-3-Phosphate + Acyl carrier protein  (cytosol)
   Genes: (EC042_RS23575 or WP_001272796.1) or (EC042_RS17875 and EC042_RS06110)

5. 2-methylbutanoyl-CoA[acyl-carrier-protein] transferase
   (R)2-methylbutyrylCoA + Acyl carrier protein <=> 2-methylbutanoyl-ACP,2-methylbutyryl-ACP + CoA  (cytosol)
   Genes: WP_000191378.1 or EC042_RS06120

6. 14-methyl-hexa-decanoyl-ACP[acyl-carrier-protein] transferase
   14-methyl-hexa-decanoyl-ACP + CoA <=> Acyl carrier protein + Fa12coa,Anteiso-C17:0 CoA Anteisoheptadecanoyl-CoA  (cytosol)
   Genes: WP_000191378.1 or EC042_RS06120

7. 12-methyl-tetra-decanoyl-ACP[acyl-carrier-protein] transferase
   12-methyl-tetra-decanoyl-ACP + CoA <=> Acyl carrier protein + Fa4coa,Anteiso-C15:0 CoA Anteisopentadecanoyl-CoA  (cytosol)
   Genes: EC042_RS06120 or WP_000191378.1

8. 2-methylpropionyl-CoA[acyl-carrier-protein] transferase
   Acyl carrier protein + Isobutylyrl-CoA <=> 2-methylpropionyl-ACP,isobutyryl-ACP + CoA  (cytosol)
   Genes: WP_000191378.1 or EC042_RS06120

9. 14-methyl-pentadecanoyl-ACP[acyl-carrier-protein] transferase
   14-methyl-pentadecanoyl-ACP + CoA <=> Acyl carrier protein + Fa6coa,Iso-C16:0 CoA Isohexadecanoyl-CoA  (cytosol)
   Genes: WP_000191378.1 or EC042_RS06120

10. 15-methyl-hexa-decanoyl-ACP[acyl-carrier-protein] transferase
   15-methyl-hexa-decanoyl-ACP + CoA <=> Acyl carrier protein + Fa11coa, Iso-C17:0 CoA Isoheptadecanoyl-CoA  (cytosol)
   Genes: EC042_RS06120 or WP_000191378.1

11. 13-methyl-tetra-decanoyl-ACP[acyl-carrier-protein] transferase
   13-methyl-tetra-decanoyl-ACP + CoA <=> Acyl carrier protein + Fa3coa,Iso-C15:0 CoA Isopentadecanoyl-CoA  (cytosol)
   Genes: EC042_RS06120 or WP_000191378.1

12. 12-methyl-tridecanoyl-ACP[acyl-carrier-protein] transferase
   12-methyl-tridecanoyl-ACP + CoA <=> Acyl carrier protein + Fa1coa,Iso-C14:0 CoA Isotetradecanoyl-CoA  (cytosol)
   Genes: EC042_RS06120 or WP_000191378.1

13. 3-methylbutanoyl-CoA[acyl-carrier-protein] transferase
   Acyl carrier protein + Isovaleryl-CoA <=> 3-methylbutanoyl-ACP,isovaleryl-ACP + CoA  (cytosol)
   Genes: EC042_RS06120 or WP_000191378.1

14. Hexadecanoyl-ACP[acyl-carrier-protein] transferase
   CoA + Palmitoyl-ACP (n-C16:0ACP) <=> Acyl carrier protein + Palmityl-CoA  (cytosol)
   Genes: WP_000191378.1 or EC042_RS06120

15. Stearyl-ACP[acyl-carrier-protein] transferase
   CoA + Octadecanoyl-ACP (n-C18:0ACP) <=> Acyl carrier protein + Stearoyl-CoA (n-C18:0CoA)  (cytosol)
   Genes: EC042_RS06120 or WP_000191378.1

16. Tetradecanoyl-ACP[acyl-carrier-protein] transferase
   CoA + Myristoyl-ACP (n-C14:0ACP) <=> Acyl carrier protein + Tetradecanoyl-CoA (n-C14:0CoA)  (cytosol)
   Genes: EC042_RS06120 or WP_000191378.1

17. Myristoyl-1-acylglycerol-3-phosphate O-acyltransferase
   1-tetradecanoyl-sn-glycerol 3-phosphate + Tetradecanoyl-CoA (n-C14:0CoA) => CoA + 1,2-ditetradecanoyl-sn-glycerol 3-phosphate  (cytosol)
   Genes: EC042_RS17640 or WP_000965712.1 or EC042_RS27350 or WP_001309817.1

18. CDP-diacylglycerol synthetase (n-C14:0), EC 2.7.7.41
   CTP + H+ + 1,2-ditetradecanoyl-sn-glycerol 3-phosphate => CDP-1,2-ditetradecanoylglycerol + Diphosphate  (cytosol)
   Genes: EC042_RS27770 or EC042_RS00920 or WP_000922437.1 or EC042_RS08120

19. CDP-Diacylglycerol pyrophostatase (n-C14:0), EC 3.6.1.26
   CDP-1,2-ditetradecanoylglycerol + H2O => CMP + 2 H+ + 1,2-ditetradecanoyl-sn-glycerol 3-phosphate  (cytosol)
   Genes: EC042_RS22905

20. Phosphatidylglycerol synthase (n-C14:0)
   CDP-1,2-ditetradecanoylglycerol + Glycerol 3-phosphate => CMP + H+ + Phosphatidylglycerophosphate (ditetradecanoyl, n-C14:0)  (cytosol)
   Genes: EC042_RS08105 or EC042_RS11030 or WP_001160187.1

21. Phosphatidylglycerol phosphate phosphatase (n-C14:0)
   H2O + Phosphatidylglycerophosphate (ditetradecanoyl, n-C14:0) => Phosphatidylglycerol (ditetradecanoyl, n-C14:0) + phosphate  (cytosol)
   Genes: (WP_000154042.1 or EC042_RS02380) or (EC042_RS07410 or WP_001256552.1)

22. Myristoyl-cardiolipin synthase
   2 Phosphatidylglycerol (ditetradecanoyl, n-C14:0) <=> Cardiolipin (tetratetradecanoyl, n-C14:0) + Glycerol  (cytosol)
   Genes: EC042_RS06850 or EC042_RS04605

23. Palmitoyl-cardiolipin synthase
   2 Phosphatidylglycerol (dihexadecanoyl, n-C16:0) <=> Cardiolipin (tetrahexadecanoyl, n-C16:0) + Glycerol  (cytosol)
   Genes: EC042_RS04605 or EC042_RS06850

24. Stearoyl-cardiolipin synthase
   2 Phosphatidylglycerol (dioctadecanoyl, n-C18:0) <=> Cardiolipin (tetraoctadecanoyl, n-C18:0) + Glycerol  (cytosol)
   Genes: EC042_RS06850 or EC042_RS04605

25. Anteisopentadecanoyl-cardiolipin synthase
   2 Phosphatidylglycerol (12-methyl-tetradecanoyl, anteiso-C15) <=> Cardiolipin (12-methyl-tetradecanoyl, anteiso-C15) + Glycerol  (cytosol)
   Genes: EC042_RS04605 or EC042_RS06850

26. Anteisoheptadecanoyl-cardiolipin synthase
   2 Phosphatidylglycerol (14-methyl-hexadecanoyl, anteiso-C17) <=> Cardiolipin (14-methyl-hexadecanoyl, anteiso-C17) + Glycerol  (cytosol)
   Genes: EC042_RS06850 or EC042_RS04605

27. Isotetradecanoyl-cardiolipin synthase
   2 Phosphatidylglycerol (12-methyltridecanoyl, iso-C14) <=> Cardiolipin (12-methyl-tridecanoyl, iso-C14) + Glycerol  (cytosol)
   Genes: EC042_RS06850 or EC042_RS04605

28. Isopentadecanoyl-cardiolipin synthase
   2 Phosphatidylglycerol (13-methyltetradecanoyl, iso-C15) <=> Cardiolipin (13-methyl-tetradecanoyl, iso-C15) + Glycerol  (cytosol)
   Genes: EC042_RS04605 or EC042_RS06850

29. Isohexadecanoyl-cardiolipin synthase
   2 Phosphatidylglycerol (14-methylpentadecanoyl, iso-C16) <=> Cardiolipin (14-methyl-pentadecanoyl, iso-C16) + Glycerol  (cytosol)
   Genes: EC042_RS06850 or EC042_RS04605

30. Isoheptadecanoyl-cardiolipin synthase
   2 Phosphatidylglycerol (15-methyl-hexadecanoyl, iso-C17) <=> Cardiolipin (15-methyl-hexadecanoyl, iso-C17) + Glycerol  (cytosol)
   Genes: EC042_RS06850 or EC042_RS04605

31. Phosphatidylserine syntase (n-C14:0)
   CDP-1,2-ditetradecanoylglycerol + L-serine => CMP + H+ + Phosphatidylserine (ditetradecanoyl, n-C14:0)  (cytosol)
   Genes: EC042_RS14930

32. Phosphatidylserine decarboxylase (n-C14:0)
   H+ + Phosphatidylserine (ditetradecanoyl, n-C14:0) => CO2 + Phosphatidylethanolamine (ditetradecanoyl, n-C14:0)  (cytosol)
   Genes: EC042_RS24750 or WP_000934917.1

33. Stearoyl-1-acylglycerol-3-phosphate O-acyltransferase
   1-octadecanoyl-sn-glycerol 3-phosphate + Stearoyl-CoA (n-C18:0CoA) => CoA + 1,2-dioctadecanoyl-sn-glycerol 3-phosphate  (cytosol)
   Genes: WP_000965712.1 or EC042_RS17640 or EC042_RS27350 or WP_001309817.1

34. CDP-diacylglycerol synthetase (n-C18:0), EC 2.7.7.41
   CTP + H+ + 1,2-dioctadecanoyl-sn-glycerol 3-phosphate => CDP-1,2-dioctadecanoylglycerol + Diphosphate  (cytosol)
   Genes: EC042_RS08120 or EC042_RS27770 or WP_000922437.1 or EC042_RS00920

35. CDP-Diacylglycerol pyrophostatase (n-C18:0), EC 3.6.1.26
   CDP-1,2-dioctadecanoylglycerol + H2O => CMP + 2 H+ + 1,2-dioctadecanoyl-sn-glycerol 3-phosphate  (cytosol)
   Genes: EC042_RS22905

36. Phosphatidylglycerol synthase (n-C18:0), EC 2.7.8.5
   CDP-1,2-dioctadecanoylglycerol + Glycerol 3-phosphate => CMP + H+ + Phosphatidylglycerophosphate (dioctadecanoyl, n-C18:0)  (cytosol)
   Genes: EC042_RS08105 or WP_001160187.1 or EC042_RS11030

37. Phosphatidylglycerol phosphate phosphatase (n-C18:0), EC 3.1.3.27
   H2O + Phosphatidylglycerophosphate (dioctadecanoyl, n-C18:0) => Phosphatidylglycerol (dioctadecanoyl, n-C18:0) + phosphate  (cytosol)
   Genes: (EC042_RS02380 or WP_000154042.1) or (EC042_RS07410 or WP_001256552.1)

38. Phosphatidylserine syntase (n-C18:0), EC 2.7.8.8
   CDP-1,2-dioctadecanoylglycerol + L-serine => CMP + H+ + Phosphatidylserine (dioctadecanoyl, n-C18:0)  (cytosol)
   Genes: EC042_RS14930

39. Phosphatidylserine decarboxylase (n-C18:0), EC 4.1.1.65
   H+ + Phosphatidylserine (dioctadecanoyl, n-C18:0) => CO2 + Phosphatidylethanolamine (dioctadecanoyl, n-C18:0)  (cytosol)
   Genes: WP_000934917.1 or EC042_RS24750

40. Palmitoyl-1-acylglycerol-3-phosphate O-acyltransferase
   1-hexadecanoyl-sn-glycerol 3-phosphate + Palmityl-CoA => CoA + Phosphatidate-Bile-Pc-Pool  (cytosol)
   Genes: WP_000965712.1 or EC042_RS17640 or EC042_RS27350 or WP_001309817.1

41. CDP-diacylglycerol synthetase (n-C16:0), EC 2.7.7.41
   CTP + H+ + Phosphatidate-Bile-Pc-Pool => CDP-1,2-dihexadecanoylglycerol + Diphosphate  (cytosol)
   Genes: WP_000922437.1 or EC042_RS00920 or EC042_RS27770 or EC042_RS08120

42. CDP-Diacylglycerol pyrophostatase (n-C16:0), EC 3.6.1.26
   CDP-1,2-dihexadecanoylglycerol + H2O => CMP + 2 H+ + Phosphatidate-Bile-Pc-Pool  (cytosol)
   Genes: EC042_RS22905

43. Phosphatidylglycerol synthase (n-C16:0), EC 2.7.8.5
   CDP-1,2-dihexadecanoylglycerol + Glycerol 3-phosphate => CMP + H+ + Phosphatidylglycerophosphate (dihexadecanoyl, n-C16:0)  (cytosol)
   Genes: EC042_RS08105 or WP_001160187.1 or EC042_RS11030

44. Phosphatidylglycerol phosphate phosphatase (n-C16:0), EC 3.1.3.27
   H2O + Phosphatidylglycerophosphate (dihexadecanoyl, n-C16:0) => Phosphatidylglycerol (dihexadecanoyl, n-C16:0) + phosphate  (cytosol)
   Genes: (WP_000154042.1 or EC042_RS02380) or (WP_001256552.1 or EC042_RS07410)

45. Phosphatidylserine syntase (n-C16:0), EC 2.7.8.8
   CDP-1,2-dihexadecanoylglycerol + L-serine => CMP + H+ + Phosphatidylserine (dihexadecanoyl, n-C16:0)  (cytosol)
   Genes: EC042_RS14930

46. Phosphatidylserine decarboxylase (n-C16:0), EC 4.1.1.65
   H+ + Phosphatidylserine (dihexadecanoyl, n-C16:0) => CO2 + 1,2-Dihexadecanoyl-sn-glycerol 3-phosphatydiletanolamine  (cytosol)
   Genes: WP_000934917.1 or EC042_RS24750

47. Isotetradecanoyl-1-acylglycerol-3-phosphate O-acyltransferase
   1-isotetradecanoyl-sn-glycerol 3-phosphate (12-methyl-tridecanoyl, iso-C14) + Fa1coa,Iso-C14:0 CoA Isotetradecanoyl-CoA => CoA + H+ + 1,2-diisotetradecanoyl-sn-glycerol 3-phosphate (12-methyl-tridecanoyl, iso-C14)  (cytosol)
   Genes: WP_000965712.1 or EC042_RS17640 or WP_001309817.1 or EC042_RS27350

48. Isotetradecanoyl-phosphatidate cytidylyltransferase
   CTP + H+ + 1,2-diisotetradecanoyl-sn-glycerol 3-phosphate (12-methyl-tridecanoyl, iso-C14) => CDP-1,2-diisotetradecanoylglycerol (12-methyl-tridecanoyl, iso-C14) + Diphosphate  (cytosol)
   Genes: WP_000922437.1 or EC042_RS00920 or EC042_RS27770 or EC042_RS08120

49. Isotetradecanoyl-CDPdiacylglycerolsn-glycerol-3-phosphate 3-phosphatidyltransferase
   CDP-1,2-diisotetradecanoylglycerol (12-methyl-tridecanoyl, iso-C14) + Glycerol 3-phosphate => CMP + H+ + Phosphatidylglycerophosphate (12-methyltridecanoyl, iso-C14)  (cytosol)
   Genes: EC042_RS08105 or WP_001160187.1 or EC042_RS11030

50. Isotetradecanoyl-Phosphatidylglycerophosphate phosphohydrolase
   H2O + Phosphatidylglycerophosphate (12-methyltridecanoyl, iso-C14) => Phosphatidylglycerol (12-methyltridecanoyl, iso-C14) + phosphate  (cytosol)
   Genes: (WP_000154042.1 or EC042_RS02380) or (EC042_RS07410 or WP_001256552.1)

51. Isotetradecanoyl-CDPdiacylglycerol-serine O-phosphatidyltransferase
   CDP-1,2-diisotetradecanoylglycerol (12-methyl-tridecanoyl, iso-C14) + L-serine => CMP + H+ + Phosphatidylserine (12-methyl-tridecanoyl, iso-C14)  (cytosol)
   Genes: EC042_RS14930

52. Isotetradecanoyl-phosphatidylserine decarboxylase
   H+ + Phosphatidylserine (12-methyl-tridecanoyl, iso-C14) => CO2 + Phosphatidylethanolamine (12-methyl-tridecanoyl, iso-C14)  (cytosol)
   Genes: EC042_RS24750 or WP_000934917.1

53. Isotetradecanoyl-glycerol-3-phosphate O-acyltransferase
   Glycerol 3-phosphate + H+ + Fa1coa,Iso-C14:0 CoA Isotetradecanoyl-CoA => 1-isotetradecanoyl-sn-glycerol 3-phosphate (12-methyl-tridecanoyl, iso-C14) + CoA  (cytosol)
   Genes: (EC042_RS23575 or WP_001272796.1) or (EC042_RS17875 and EC042_RS06110)

54. Isopentadecanoyl-1-acylglycerol-3-phosphate O-acyltransferase
   1-isopentadecanoyl-sn-glycerol 3-phosphate (13-methyl-tetradecanoyl, iso-C15) + Fa3coa,Iso-C15:0 CoA Isopentadecanoyl-CoA => CoA + H+ + 1,2-diisopentadecanoyl-sn-glycerol 3-phosphate (13-methyl-tetradecanoyl, iso-C15)  (cytosol)
   Genes: EC042_RS17640 or WP_000965712.1 or EC042_RS27350 or WP_001309817.1

55. Isopentadecanoyl-phosphatidate cytidylyltransferase
   CTP + H+ + 1,2-diisopentadecanoyl-sn-glycerol 3-phosphate (13-methyl-tetradecanoyl, iso-C15) => CDP-1,2-diisopentadecanoylglycerol (13-methyl-tetradecanoyl, iso-C15) + Diphosphate  (cytosol)
   Genes: EC042_RS27770 or WP_000922437.1 or EC042_RS00920 or EC042_RS08120

56. Isopentadecanoyl-CDPdiacylglycerolsn-glycerol-3-phosphate 3-phosphatidyltransferase
   CDP-1,2-diisopentadecanoylglycerol (13-methyl-tetradecanoyl, iso-C15) + Glycerol 3-phosphate => CMP + H+ + Phosphatidylglycerophosphate (13-methyltetradecanoyl, iso-C15)  (cytosol)
   Genes: EC042_RS11030 or WP_001160187.1 or EC042_RS08105

57. Isopentadecanoyl-Phosphatidylglycerophosphate phosphohydrolase
   H2O + Phosphatidylglycerophosphate (13-methyltetradecanoyl, iso-C15) => Phosphatidylglycerol (13-methyltetradecanoyl, iso-C15) + phosphate  (cytosol)
   Genes: (EC042_RS02380 or WP_000154042.1) or (WP_001256552.1 or EC042_RS07410)

58. Isopentadecanoyl-CDPdiacylglycerol-serine O-phosphatidyltransferase
   CDP-1,2-diisopentadecanoylglycerol (13-methyl-tetradecanoyl, iso-C15) + L-serine => CMP + H+ + Phosphatidylserine (13-methyl-tetradecanoyl, iso-C15)  (cytosol)
   Genes: EC042_RS14930

59. Isopentadecanoyl-phosphatidylserine decarboxylase
   H+ + Phosphatidylserine (13-methyl-tetradecanoyl, iso-C15) => CO2 + Phosphatidylethanolamine (13-methyl-tetradecanoyl, iso-C15)  (cytosol)
   Genes: EC042_RS24750 or WP_000934917.1

60. Isopentadecanoyl-glycerol-3-phosphate O-acyltransferase
   Glycerol 3-phosphate + H+ + Fa3coa,Iso-C15:0 CoA Isopentadecanoyl-CoA => 1-isopentadecanoyl-sn-glycerol 3-phosphate (13-methyl-tetradecanoyl, iso-C15) + CoA  (cytosol)
   Genes: (EC042_RS23575 or WP_001272796.1) or (EC042_RS17875 and EC042_RS06110)

61. Isoheptadecanoyl-1-acylglycerol-3-phosphate O-acyltransferase
   1-isoheptadecanoyl-sn-glycerol 3-phosphate (15-methyl-hexadecanoyl, iso-C17) + Fa11coa, Iso-C17:0 CoA Isoheptadecanoyl-CoA => CoA + 1,2-diisoheptadecanoyl-sn-glycerol 3-phosphate (15-methyl-hexadecanoyl, iso-C17)  (cytosol)
   Genes: EC042_RS27350 or WP_001309817.1 or WP_000965712.1 or EC042_RS17640

62. Isoheptadecanoyl-phosphatidate cytidylyltransferase
   CTP + H+ + 1,2-diisoheptadecanoyl-sn-glycerol 3-phosphate (15-methyl-hexadecanoyl, iso-C17) => CDP-1,2-diisoheptadecanoylglycerol (15-methyl-hexadecanoyl, iso-C17) + Diphosphate  (cytosol)
   Genes: EC042_RS27770 or WP_000922437.1 or EC042_RS00920 or EC042_RS08120

63. Isoheptadecanoyl-CDPdiacylglycerolsn-glycerol-3-phosphate 3-phosphatidyltransferase
   CDP-1,2-diisoheptadecanoylglycerol (15-methyl-hexadecanoyl, iso-C17) + Glycerol 3-phosphate => CMP + H+ + Phosphatidylglycerophosphate (15-methyl-hexadecanoyl, iso-C17)  (cytosol)
   Genes: EC042_RS08105 or EC042_RS11030 or WP_001160187.1

64. Isoheptadecanoyl-Phosphatidylglycerophosphate phosphohydrolase
   H2O + Phosphatidylglycerophosphate (15-methyl-hexadecanoyl, iso-C17) => Phosphatidylglycerol (15-methyl-hexadecanoyl, iso-C17) + phosphate  (cytosol)
   Genes: (EC042_RS02380 or WP_000154042.1) or (WP_001256552.1 or EC042_RS07410)

65. Isoheptadecanoyl-CDPdiacylglycerol-serine O-phosphatidyltransferase
   CDP-1,2-diisoheptadecanoylglycerol (15-methyl-hexadecanoyl, iso-C17) + L-serine => CMP + H+ + Phosphatidylserine (15-methyl-hexadecanoyl, iso-C17)  (cytosol)
   Genes: EC042_RS14930

66. Isoheptadecanoyl-phosphatidylserine decarboxylase
   H+ + Phosphatidylserine (15-methyl-hexadecanoyl, iso-C17) => CO2 + Phosphatidylethanolamine (15-methyl-hexadecanoyl, iso-C17)  (cytosol)
   Genes: WP_000934917.1 or EC042_RS24750

67. Isoheptadecanoyl-glycerol-3-phosphate O-acyltransferase
   Glycerol 3-phosphate + Fa11coa, Iso-C17:0 CoA Isoheptadecanoyl-CoA => 1-isoheptadecanoyl-sn-glycerol 3-phosphate (15-methyl-hexadecanoyl, iso-C17) + CoA  (cytosol)
   Genes: (WP_001272796.1 or EC042_RS23575) or (EC042_RS17875 and EC042_RS06110)

68. Isohexadecanoyl-1-acylglycerol-3-phosphate O-acyltransferase
   1-isohexadecanoyl-sn-glycerol 3-phosphate (14-methyl-pentadecanoyl, iso-C16) + Fa6coa,Iso-C16:0 CoA Isohexadecanoyl-CoA => CoA + H+ + 1,2-diisohexadecanoyl-sn-glycerol 3-phosphate (14-methyl-pentadecanoyl, iso-C16)  (cytosol)
   Genes: EC042_RS27350 or WP_001309817.1 or EC042_RS17640 or WP_000965712.1

69. Isohexadecanoyl-phosphatidate cytidylyltransferase
   CTP + H+ + 1,2-diisohexadecanoyl-sn-glycerol 3-phosphate (14-methyl-pentadecanoyl, iso-C16) => CDP-1,2-diisohexadecanoylglycerol (14-methyl-pentadecanoyl, iso-C16) + Diphosphate  (cytosol)
   Genes: WP_000922437.1 or EC042_RS00920 or EC042_RS27770 or EC042_RS08120

70. Isohexadecanoyl-CDPdiacylglycerolsn-glycerol-3-phosphate 3-phosphatidyltransferase
   CDP-1,2-diisohexadecanoylglycerol (14-methyl-pentadecanoyl, iso-C16) + Glycerol 3-phosphate => CMP + H+ + Phosphatidylglycerophosphate (14-methylpentadecanoyl, iso-C16)  (cytosol)
   Genes: EC042_RS08105 or WP_001160187.1 or EC042_RS11030

71. Isohexadecanoyl-Phosphatidylglycerophosphate phosphohydrolase
   H2O + Phosphatidylglycerophosphate (14-methylpentadecanoyl, iso-C16) => Phosphatidylglycerol (14-methylpentadecanoyl, iso-C16) + phosphate  (cytosol)
   Genes: (WP_000154042.1 or EC042_RS02380) or (EC042_RS07410 or WP_001256552.1)

72. Isohexadecanoyl-CDPdiacylglycerol-serine O-phosphatidyltransferase
   CDP-1,2-diisohexadecanoylglycerol (14-methyl-pentadecanoyl, iso-C16) + L-serine => CMP + H+ + Phosphatidylserine (14-methyl-pentadecanoyl, iso-C16)  (cytosol)
   Genes: EC042_RS14930

73. Isohexadecanoyl-phosphatidylserine decarboxylase
   H+ + Phosphatidylserine (14-methyl-pentadecanoyl, iso-C16) => CO2 + Phosphatidylethanolamine (14-methyl-pentadecanoyl, iso-C16)  (cytosol)
   Genes: EC042_RS24750 or WP_000934917.1

74. Isohexadecanoyl-glycerol-3-phosphate O-acyltransferase
   Glycerol 3-phosphate + H+ + Fa6coa,Iso-C16:0 CoA Isohexadecanoyl-CoA => 1-isohexadecanoyl-sn-glycerol 3-phosphate (14-methyl-pentadecanoyl, iso-C16) + CoA  (cytosol)
   Genes: (EC042_RS23575 or WP_001272796.1) or (EC042_RS17875 and EC042_RS06110)

75. Anteisopentadecanoyl-1-acylglycerol-3-phosphate O-acyltransferase
   1-anteisopentadecanoyl-sn-glycerol 3-phosphate (12-methyl-tetradecanoyl, anteiso-C15) + Fa4coa,Anteiso-C15:0 CoA Anteisopentadecanoyl-CoA => CoA + H+ + 1,2-dianteisopentadecanoyl-sn-glycerol 3-phosphate (12-methyl-tetradecanoyl, anteiso-C15)  (cytosol)
   Genes: WP_000965712.1 or EC042_RS17640 or EC042_RS27350 or WP_001309817.1

76. Anteisopentadecanoyl-phosphatidate cytidylyltransferase
   CTP + H+ + 1,2-dianteisopentadecanoyl-sn-glycerol 3-phosphate (12-methyl-tetradecanoyl, anteiso-C15) => CDP-1,2-dianteisopentadecanoylglycerol (12-methyl-tetradecanoyl, anteiso-C15) + Diphosphate  (cytosol)
   Genes: EC042_RS00920 or WP_000922437.1 or EC042_RS27770 or EC042_RS08120

77. Anteisopentadecanoyl-CDPdiacylglycerolsn-glycerol-3-phosphate 3-phosphatidyltransferase
   CDP-1,2-dianteisopentadecanoylglycerol (12-methyl-tetradecanoyl, anteiso-C15) + Glycerol 3-phosphate => CMP + H+ + Phosphatidylglycerophosphate (12-methyl-tetradecanoyl, anteiso-C15)  (cytosol)
   Genes: EC042_RS08105 or EC042_RS11030 or WP_001160187.1

78. Anteisopentadecanoyl-Phosphatidylglycerophosphate phosphohydrolase
   H2O + Phosphatidylglycerophosphate (12-methyl-tetradecanoyl, anteiso-C15) => Phosphatidylglycerol (12-methyl-tetradecanoyl, anteiso-C15) + phosphate  (cytosol)
   Genes: (WP_000154042.1 or EC042_RS02380) or (EC042_RS07410 or WP_001256552.1)

79. Anteisopentadecanoyl-CDPdiacylglycerol-serine O-phosphatidyltransferase
   CDP-1,2-dianteisopentadecanoylglycerol (12-methyl-tetradecanoyl, anteiso-C15) + L-serine => CMP + H+ + Phosphatidylserine (12-methyl-tetradecanoyl, anteiso-C15)  (cytosol)
   Genes: EC042_RS14930

80. Anteisopentadecanoyl-phosphatidylserine decarboxylase
   H+ + Phosphatidylserine (12-methyl-tetradecanoyl, anteiso-C15) => CO2 + Phosphatidylethanolamine (12-methyl-tetradecanoyl, anteiso-C15)  (cytosol)
   Genes: EC042_RS24750 or WP_000934917.1

81. Anteisopentadecanoyl-glycerol-3-phosphate O-acyltransferase
   Fa4coa,Anteiso-C15:0 CoA Anteisopentadecanoyl-CoA + Glycerol 3-phosphate + H+ => 1-anteisopentadecanoyl-sn-glycerol 3-phosphate (12-methyl-tetradecanoyl, anteiso-C15) + CoA  (cytosol)
   Genes: (EC042_RS23575 or WP_001272796.1) or (EC042_RS06110 and EC042_RS17875)

82. Anteisoheptadecanoyl-1-acylglycerol-3-phosphate O-acyltransferase
   1-anteisoheptadecanoyl-sn-glycerol 3-phosphate (14-methyl-hexadecanoyl, anteiso-C17) + Fa12coa,Anteiso-C17:0 CoA Anteisoheptadecanoyl-CoA => CoA + 1,2-dianteisoheptadecanoyl-sn-glycerol 3-phosphate (14-methyl-hexadecanoyl, anteiso-C17)  (cytosol)
   Genes: WP_001309817.1 or EC042_RS27350 or EC042_RS17640 or WP_000965712.1

83. Anteisoheptadecanoyl-phosphatidate cytidylyltransferase
   CTP + H+ + 1,2-dianteisoheptadecanoyl-sn-glycerol 3-phosphate (14-methyl-hexadecanoyl, anteiso-C17) => CDP-1,2-dianteisoheptadecanoylglycerol (14-methyl-hexadecanoyl, anteiso-C17) + Diphosphate  (cytosol)
   Genes: EC042_RS08120 or EC042_RS27770 or EC042_RS00920 or WP_000922437.1

84. Anteisoheptadecanoyl-CDPdiacylglycerolsn-glycerol-3-phosphate 3-phosphatidyltransferase
   CDP-1,2-dianteisoheptadecanoylglycerol (14-methyl-hexadecanoyl, anteiso-C17) + Glycerol 3-phosphate => CMP + H+ + Phosphatidylglycerophosphate (14-methyl-hexadecanoyl, anteiso-C17)  (cytosol)
   Genes: EC042_RS08105 or EC042_RS11030 or WP_001160187.1

85. Anteisoheptadecanoyl-Phosphatidylglycerophosphate phosphohydrolase
   H2O + Phosphatidylglycerophosphate (14-methyl-hexadecanoyl, anteiso-C17) => Phosphatidylglycerol (14-methyl-hexadecanoyl, anteiso-C17) + phosphate  (cytosol)
   Genes: (EC042_RS02380 or WP_000154042.1) or (WP_001256552.1 or EC042_RS07410)

86. Anteisoheptadecanoyl-CDPdiacylglycerol-serine O-phosphatidyltransferase
   CDP-1,2-dianteisoheptadecanoylglycerol (14-methyl-hexadecanoyl, anteiso-C17) + L-serine => CMP + H+ + Phosphatidylserine (14-methyl-hexadecanoyl, anteiso-C17)  (cytosol)
   Genes: EC042_RS14930

87. Anteisoheptadecanoyl-phosphatidylserine decarboxylase
   H+ + Phosphatidylserine (14-methyl-hexadecanoyl, anteiso-C17) => CO2 + Phosphatidylethanolamine (14-methyl-hexadecanoyl, anteiso-C17)  (cytosol)
   Genes: EC042_RS24750 or WP_000934917.1

88. Anteisoheptadecanoyl-glycerol-3-phosphate O-acyltransferase
   Fa12coa,Anteiso-C17:0 CoA Anteisoheptadecanoyl-CoA + Glycerol 3-phosphate => 1-anteisoheptadecanoyl-sn-glycerol 3-phosphate (14-methyl-hexadecanoyl, anteiso-C17) + CoA  (cytosol)
   Genes: (WP_001272796.1 or EC042_RS23575) or (EC042_RS06110 and EC042_RS17875)

89. Lysophospholipase L1 (2-acylglycerophosphotidate, n-C12:0)
   1-Dodecanoyl-Glycero-3-Phosphate + H2O => Laurate + Glycerol 3-phosphate + H+  (cytosol)
   Genes: WP_000487664.1 or EC042_RS22395

90. Glycerol-3-phosphate acyltransferase (C14:0), EC 2.3.1.15
   Glycerol 3-phosphate + Myristoyl-ACP (n-C14:0ACP) => 1-tetradecanoyl-sn-glycerol 3-phosphate + Acyl carrier protein  (cytosol)
   Genes: (EC042_RS23575 or WP_001272796.1) or (EC042_RS06110 and EC042_RS17875)

91. Lysophospholipase L1 (2-acylglycerophosphotidate, n-C14:0)
   1-tetradecanoyl-sn-glycerol 3-phosphate + H2O => Glycerol 3-phosphate + H+ + Tetradecanoate (n-C14:0)  (cytosol)
   Genes: WP_000487664.1 or EC042_RS22395

92. Glycerol-3-phosphate acyltransferase (C14:1), EC 2.3.1.15
   Glycerol 3-phosphate + Myristelaidyl-ACP => 1-Acylglycerol-3P-7-Tetrade + Acyl carrier protein  (cytosol)
   Genes: (WP_001272796.1 or EC042_RS23575) or (EC042_RS06110 and EC042_RS17875)

93. Lysophospholipase L1 (2-acylglycerophosphotidate, n-C14:1)
   1-Acylglycerol-3P-7-Tetrade + H2O => Glycerol 3-phosphate + H+ + 9E-Tetradecenoic Acid (N-C14:1)  (cytosol)
   Genes: EC042_RS22395 or WP_000487664.1